Biosynthesis of amino acids - Oceanotoga sp. DSM 15011
KEGG pathway ocs01230
Organism: Oceanotoga sp. DSM 15011 (Prokaryotes > Bacteria > Thermotogota > Oceanotoga)
Derived from the reference map by orthology, which does not show that the pathway is active here.
Only part of this genome's gene assignments is listed here.
Class: Pathway map

[Glycolysis, core module involving three-carbon compounds (module M00002, complete in this genome)]
(1) Glycerone phosphate <=> D-Glyceraldehyde 3-phosphate. D-Glyceraldehyde 3-phosphate <=> Glycerone phosphate (R01015, EC 5.3.1.1). Catalysed by triosephosphate isomerase (TIM): tpiA (OF820_03215).
(2) D-Glyceraldehyde 3-phosphate <=> 3-Phospho-D-glyceroyl phosphate. D-Glyceraldehyde 3-phosphate + Orthophosphate + NAD+ <=> 3-Phospho-D-glyceroyl phosphate + NADH + H+ (R01061, EC 1.2.1.12). Catalysed by glyceraldehyde 3-phosphate dehydrogenase (phosphorylating): gap (OF820_03220).
(3) 3-Phospho-D-glyceroyl phosphate <=> 3-Phospho-D-glycerate. ATP + 3-Phospho-D-glycerate <=> ADP + 3-Phospho-D-glyceroyl phosphate (R01512, EC 2.7.2.3). Catalysed by phosphoglycerate kinase: tpiA.
(4) 3-Phospho-D-glycerate <=> 2-Phospho-D-glycerate. 2-Phospho-D-glycerate <=> 3-Phospho-D-glycerate (R01518, EC 5.4.2.11). Catalysed by 2,3-bisphosphoglycerate-dependent phosphoglycerate mutase: gpmA (OF820_01550).
(5) 2-Phospho-D-glycerate <=> Phosphoenolpyruvate. 2-Phospho-D-glycerate <=> Phosphoenolpyruvate + H2O (R00658, EC 4.2.1.11). Catalysed by enolase 1/2/3: eno (OF820_13090).
(6) Phosphoenolpyruvate => Pyruvate. ATP + Pyruvate <=> ADP + Phosphoenolpyruvate (R00200, EC 2.7.1.40). Catalysed by pyruvate kinase: pyk (OF820_02050).

[Pentose phosphate pathway, non-oxidative phase, fructose-6P => ribose-5P (module M00007, complete in this genome)]
(1) D-Fructose 6-phosphate + D-Glyceraldehyde 3-phosphate <=> D-Erythrose 4-phosphate + D-Xylulose 5-phosphate (R01067, EC 2.2.1.1). Catalysed by transketolase: OF820_02205, tkt (OF820_07775), OF820_09400, OF820_09405.
(2) D-Erythrose 4-phosphate + D-Fructose 6-phosphate <=> Sedoheptulose 7-phosphate + D-Glyceraldehyde 3-phosphate. Sedoheptulose 7-phosphate + D-Glyceraldehyde 3-phosphate <=> D-Erythrose 4-phosphate + D-Fructose 6-phosphate (R08575, EC 2.2.1.2). Catalysed by transaldolase: fsa (OF820_04680).
(3) Sedoheptulose 7-phosphate + D-Glyceraldehyde 3-phosphate <=> D-Ribose 5-phosphate + D-Xylulose 5-phosphate (R01641, EC 2.2.1.1). Catalysed by transketolase: OF820_02205, tkt, OF820_09400, OF820_09405.
(4) D-Xylulose 5-phosphate <=> D-Ribulose 5-phosphate. D-Ribulose 5-phosphate <=> D-Xylulose 5-phosphate (R01529, EC 5.1.3.1). Catalysed by ribulose-phosphate 3-epimerase: rpe (OF820_00310).
(5) D-Ribulose 5-phosphate <=> D-Ribose 5-phosphate. D-Ribose 5-phosphate <=> D-Ribulose 5-phosphate (R01056, EC 5.3.1.6). Catalysed by ribose 5-phosphate isomerase B: rpiB (OF820_13185).

[Cysteine biosynthesis, serine => cysteine (module M00021, complete in this genome)]
(1) L-Serine => O-Acetyl-L-serine. L-Serine + Acetyl-CoA <=> O-Acetyl-L-serine + CoA (R00586, EC 2.3.1.30). Catalysed by serine O-acetyltransferase: OF820_01215.
(2) O-Acetyl-L-serine + Hydrogen sulfide => L-Cysteine. O-Acetyl-L-serine + Hydrogen sulfide <=> L-Cysteine + Acetate (R00897, EC 2.5.1.47). Catalysed by cysteine synthase: cysK (OF820_01210).

[Lysine biosynthesis, succinyl-DAP pathway, aspartate => lysine (module M00016, partly present)]
(1) L-Aspartate => 4-Phospho-L-aspartate. ATP + L-Aspartate <=> ADP + 4-Phospho-L-aspartate (R00480, EC 2.7.2.4). Catalysed by aspartate kinase: OF820_02735.
(2) 4-Phospho-L-aspartate => L-Aspartate 4-semialdehyde. L-Aspartate 4-semialdehyde + Orthophosphate + NADP+ <=> 4-Phospho-L-aspartate + NADPH + H+ (R02291, EC 1.2.1.11). Catalysed by aspartate-semialdehyde dehydrogenase: OF820_02760.
(3) L-Aspartate 4-semialdehyde => (2S,4S)-4-Hydroxy-2,3,4,5-tetrahydrodipicolinate. L-Aspartate 4-semialdehyde + Pyruvate <=> (2S,4S)-4-Hydroxy-2,3,4,5-tetrahydrodipicolinate + H2O (R10147, EC 4.3.3.7). Catalysed by 4-hydroxy-tetrahydrodipicolinate synthase: dapA (OF820_02750).
(4) (2S,4S)-4-Hydroxy-2,3,4,5-tetrahydrodipicolinate => 2,3,4,5-Tetrahydrodipicolinate. 2,3,4,5-Tetrahydrodipicolinate + NAD+ + H2O <=> (2S,4S)-4-Hydroxy-2,3,4,5-tetrahydrodipicolinate + NADH + H+ (R04198, EC 1.17.1.8). Catalysed by 4-hydroxy-tetrahydrodipicolinate reductase: OF820_02745. Alternatively: 2,3,4,5-Tetrahydrodipicolinate + NADP+ + H2O <=> (2S,4S)-4-Hydroxy-2,3,4,5-tetrahydrodipicolinate + NADPH + H+ (R04199, EC 1.17.1.8). Catalysed by 4-hydroxy-tetrahydrodipicolinate reductase: OF820_02745.
(5) 2,3,4,5-Tetrahydrodipicolinate => N-Succinyl-2-L-amino-6-oxoheptanedioate. Succinyl-CoA + 2,3,4,5-Tetrahydrodipicolinate + H2O <=> CoA + N-Succinyl-2-L-amino-6-oxoheptanedioate (R04365, EC 2.3.1.117). Catalysed by 2,3,4,5-tetrahydropyridine-2,6-dicarboxylate N-succinyltransferase: dapD (OF820_02740).
(6) N-Succinyl-2-L-amino-6-oxoheptanedioate => N-Succinyl-LL-2,6-diaminoheptanedioate. Reaction R04475.
(7) N-Succinyl-LL-2,6-diaminoheptanedioate => LL-2,6-Diaminoheptanedioate. Reaction R02734.
(8) LL-2,6-Diaminoheptanedioate => meso-2,6-Diaminoheptanedioate. Reaction R02735.
(9) meso-2,6-Diaminoheptanedioate => L-Lysine. meso-2,6-Diaminoheptanedioate <=> L-Lysine + CO2 (R00451, EC 4.1.1.20). Catalysed by diaminopimelate decarboxylase: lysA (OF820_02755), lysA (OF820_07920).

[Shikimate pathway, phosphoenolpyruvate + erythrose-4P => chorismate (module M00022, partly present)]
(1) Phosphoenolpyruvate + D-Erythrose 4-phosphate => 2-Dehydro-3-deoxy-D-arabino-heptonate 7-phosphate. Phosphoenolpyruvate + D-Erythrose 4-phosphate + H2O <=> 2-Dehydro-3-deoxy-D-arabino-heptonate 7-phosphate + Orthophosphate (R01826, EC 2.5.1.54). Catalysed by 3-deoxy-7-phosphoheptulonate synthase: OF820_04035.
(2) 2-Dehydro-3-deoxy-D-arabino-heptonate 7-phosphate => 3-Dehydroquinate. 2-Dehydro-3-deoxy-D-arabino-heptonate 7-phosphate <=> 3-Dehydroquinate + Orthophosphate (R03083, EC 4.2.3.4). Catalysed by shikimate kinase / 3-dehydroquinate synthase: OF820_04010.
(3) 3-Dehydroquinate => 3-Dehydroshikimate. 3-Dehydroquinate <=> 3-Dehydroshikimate + H2O (R03084, EC 4.2.1.10). Catalysed by 3-dehydroquinate dehydratase II: aroQ (OF820_04005).
(4) 3-Dehydroshikimate => Shikimate. Reaction R02413.
(5) Shikimate => Shikimate 3-phosphate. ATP + Shikimate <=> ADP + Shikimate 3-phosphate (R02412, EC 2.7.1.71). Catalysed by shikimate kinase / 3-dehydroquinate synthase: OF820_04010.
(6) Shikimate 3-phosphate => 5-O-(1-Carboxyvinyl)-3-phosphoshikimate. Phosphoenolpyruvate + Shikimate 3-phosphate <=> Orthophosphate + 5-O-(1-Carboxyvinyl)-3-phosphoshikimate (R03460, EC 2.5.1.19). Catalysed by 3-phosphoshikimate 1-carboxyvinyltransferase: aroA (OF820_04030).
(7) 5-O-(1-Carboxyvinyl)-3-phosphoshikimate => Chorismate. 5-O-(1-Carboxyvinyl)-3-phosphoshikimate <=> Chorismate + Orthophosphate (R01714, EC 4.2.3.5). Catalysed by chorismate synthase: aroC (OF820_04015).

[Formaldehyde assimilation, ribulose monophosphate pathway (module M00345, partly present)]
(1) D-Ribulose 5-phosphate + Formaldehyde <=> D-arabino-Hex-3-ulose 6-phosphate. Reaction R05338.
(2) D-arabino-Hex-3-ulose 6-phosphate <=> D-Fructose 6-phosphate. Reaction R05339.
(3) D-Fructose 6-phosphate <=> D-Fructose 1,6-bisphosphate. ATP + D-Fructose 6-phosphate <=> ADP + D-Fructose 1,6-bisphosphate (R00756, EC 2.7.1.11). Catalysed by 6-phosphofructokinase 1: pfkA (OF820_02045); ATP-dependent phosphofructokinase / diphosphate-dependent phosphofructokinase: OF820_02280.
(4) D-Fructose 1,6-bisphosphate <=> D-Glyceraldehyde 3-phosphate. D-Fructose 1,6-bisphosphate <=> Glycerone phosphate + D-Glyceraldehyde 3-phosphate (R01068, EC 4.1.2.13). Catalysed by fructose-bisphosphate aldolase, class II: fba (OF820_04640).

[Further reactions]
- L-Cystathionine => L-Homocysteine. L-Cystathionine + H2O <=> L-Homocysteine + Ammonia + Pyruvate (R01286, EC 4.4.1.13). Catalysed by cysteine-S-conjugate beta-lyase: OF820_02325.
- L-Homocysteine => L-Methionine. 5-Methyltetrahydrofolate + L-Homocysteine <=> Tetrahydrofolate + L-Methionine (R00946, EC 2.1.1.13). Catalysed by 5-methyltetrahydrofolate--homocysteine methyltransferase: OF820_01025, OF820_06400.
- L-Methionine => S-Adenosyl-L-methionine. Orthophosphate + Diphosphate + S-Adenosyl-L-methionine <=> ATP + L-Methionine + H2O (R00177, EC 2.5.1.6). Catalysed by S-adenosylmethionine synthetase: metK (OF820_01790).
- Carbamoyl phosphate + L-Ornithine => L-Citrulline. Carbamoyl phosphate + L-Ornithine <=> Orthophosphate + L-Citrulline (R01398, EC 2.1.3.3). Catalysed by ornithine carbamoyltransferase: argF (OF820_09975).
- (S)-1-Pyrroline-5-carboxylate => L-Proline. L-Proline + NADP+ <=> (S)-1-Pyrroline-5-carboxylate + NADPH + H+ (R01251, EC 1.5.1.2). Catalysed by pyrroline-5-carboxylate reductase: proC (OF820_05750).
- Phenylpyruvate => L-Phenylalanine. L-Phenylalanine + 2-Oxoglutarate <=> Phenylpyruvate + L-Glutamate (R00694, EC 2.6.1.1). Catalysed by aspartate aminotransferase: OF820_12840, aspC (OF820_13285).
- 3-(4-Hydroxyphenyl)pyruvate => L-Tyrosine. L-Tyrosine + 2-Oxoglutarate <=> 3-(4-Hydroxyphenyl)pyruvate + L-Glutamate (R00734, EC 2.6.1.1). Catalysed by aspartate aminotransferase: OF820_12840, aspC.
- D-Ribose 5-phosphate => 5-Phospho-alpha-D-ribose 1-diphosphate. ATP + D-Ribose 5-phosphate <=> AMP + 5-Phospho-alpha-D-ribose 1-diphosphate (R01049, EC 2.7.6.1). Catalysed by ribose-phosphate pyrophosphokinase: OF820_10660.
- L-Aspartate <=> Oxaloacetate. L-Aspartate + 2-Oxoglutarate <=> Oxaloacetate + L-Glutamate (R00355, EC 2.6.1.1). Catalysed by aspartate aminotransferase: OF820_12840, aspC.
- L-Glutamate => L-Glutamine. ATP + L-Glutamate + Ammonia <=> ADP + Orthophosphate + L-Glutamine (R00253, EC 6.3.1.2). Catalysed by glutamine synthetase: glnA (OF820_03745).
- L-Glutamine => L-Glutamate. 2 L-Glutamate + NADP+ <=> L-Glutamine + 2-Oxoglutarate + NADPH + H+ (R00114, EC 1.4.1.13). Catalysed by glutamate synthase (NADPH) small chain: gltA (OF820_05705), gltA (OF820_08450).
- Glycine <=> L-Serine. 5,10-Methylenetetrahydrofolate + Glycine + H2O <=> Tetrahydrofolate + L-Serine (R00945, EC 2.1.2.1). Catalysed by glycine hydroxymethyltransferase: OF820_04615.
- L-Serine => Pyruvate. L-Serine <=> Pyruvate + Ammonia (R00220, EC 4.3.1.17). Catalysed by L-serine dehydratase: sdaAA (OF820_03245), sdaAB (OF820_03305).
- (S)-1-Pyrroline-5-carboxylate => L-Proline. L-Proline + NAD+ <=> (S)-1-Pyrroline-5-carboxylate + NADH + H+ (R01248, EC 1.5.1.2). Catalysed by pyrroline-5-carboxylate reductase: proC.
- O-Phospho-L-serine => L-Cysteine. O-Phospho-L-serine + Hydrogen sulfide <=> L-Cysteine + Orthophosphate (R07274, EC 2.5.1.47). Catalysed by cysteine synthase: cysK.

[Modules complete in this genome]
- Cysteine biosynthesis, serine => cysteine (M00021)
- Glycolysis, core module involving three-carbon compounds (M00002)
- PRPP biosynthesis, ribose-5P => PRPP (M00005)
- Pentose phosphate pathway, non-oxidative phase, fructose-6P => ribose-5P (M00007)
